Cardiolipin Biosynthesis CL(10:0/15:0/i-15:0/a-21:0) (SMP0178021)

Organism: Homo sapiens
Category: Metabolic

Description
Cardiolipin (CL) is an important component of the inner mitochondrial membrane where it constitutes about 20% of the total lipid composition. It is essential for the optimal function of numerous enzymes that are involved in mitochondrial energy metabolism (Wikipedia). Cardiolipin biosynthesis occurs mainly in the mitochondria, but there also exists an alternative synthesis route for CDP-diacylglycerol that takes place in the endoplasmic reticulum. This second route may supplement this pathway. All membrane-localized enzymes are coloured dark green in the image. First, dihydroxyacetone phosphate (or glycerone phosphate) from glycolysis is used by the cytosolic enzyme glycerol-3-phosphate dehydrogenase [NAD(+)] to synthesize sn-glycerol 3-phosphate. Second, the mitochondrial outer membrane enzyme glycerol-3-phosphate acyltransferase esterifies an acyl-group to the sn-1 position of sn-glycerol 3-phosphate to form 1-acyl-sn-glycerol 3-phosphate (lysophosphatidic acid or LPA). Third, the enzyme 1-acyl-sn-glycerol-3-phosphate acyltransferase converts LPA into phosphatidic acid (PA or 1,2-diacyl-sn-glycerol 3-phosphate) by esterifying an acyl-group to the sn-2 position of the glycerol backbone. PA is then transferred to the inner mitochondrial membrane to continue cardiolipin synthesis. Fourth, magnesium-dependent phosphatidate cytidylyltransferase catalyzes the conversion of PA into CDP-diacylglycerol. Fifth, CDP-diacylglycerol--glycerol-3-phosphate 3-phosphatidyltransferase synthesizes phosphatidylglycerophosphate (PGP). Sixth, phosphatidylglycerophosphatase and protein-tyrosine phosphatase dephosphorylates PGP to form phosphatidylglycerol (PG). Last, cardiolipin synthase catalyzes the synthesis of cardiolipin by transferring a phosphatidyl group from a second CDP-diacylglycerol to PG. It requires a divalent metal cation cofactor.

Reactions among these elements
1. Dihydroxyacetone phosphate + NADH => Glycerol 3-phosphate + NAD; catalyst: Glycerol-3-phosphate dehydrogenase [NAD(+)], cytoplasmic (GPD1)
2. Decanoyl-CoA + Glycerol 3-phosphate => Coenzyme A + LysoPA(10:0/0:0); catalyst: Glycerol-3-phosphate acyltransferase (GPAM), glycerol-3-phosphate acyltransferase
3. LysoPA(10:0/0:0) + Pentadecanoyl-CoA => Coenzyme A + PA(10:0/15:0); catalyst: 1-Acyl-sn-glycerol-3-phosphate acyltransferase epsilon

Proteins
Glycerol-3-phosphate dehydrogenase [NAD(+)], cytoplasmic (GPD1, P21695); 1-Acyl-sn-glycerol-3-phosphate acyltransferase epsilon (AGPAT5, Q9NUQ2); Phosphatidate cytidylyltransferase 2 (CDS2, O95674); CDP-diacylglycerol--glycerol-3-phosphate 3-phosphatidyltransferase, mitochondrial (PGS1, Q32NB8); Phosphatidylglycerophosphatase and protein-tyrosine phosphatase 1 (PTPMT1, Q8WUK0); Cardiolipin synthase (CRLS1, Q9UJA2); Glycerol-3-phosphate acyltransferase

Genes in the diagram
GPAM

Metabolites
CDP-DG(10:0/15:0); CDP-DG(i-15:0/a-21:0); Coenzyme A; Cytidine monophosphate; Cytidine triphosphate; Decanoyl-CoA; Dihydroxyacetone phosphate; Glycerol 3-phosphate; Hydrogen Ion; LysoPA(10:0/0:0); NAD; NADH; PA(10:0/15:0); Pentadecanoyl-CoA; PG(16:0/16:0); PGP(10:0/15:0); Phosphate; Pyrophosphate; Water

References
PMID 16678169, PMID 21173190, PMID 22409430, PMID 16460752, PMID 24549054, PMID 7772607, PMID 14702039, PMID 17974005